One subsystem of Lreu_draft_3_refined_part01 (Lactobacillus_reuteri_MM41A_GEM), a genome-scale metabolic model of Limosilactobacillus reuteri: 11 reactions and 15 genes.
The model file names no subsystems; reactions are grouped by the subsystem or pathway that their identifiers have in BiGG, VMH, KEGG or MetaCyc, so a group may be only a fragment of its pathway.

1. dihydrofolate reductase
   7,8-Dihydrofolate + NADP+ <-> Folate + H+ + NADPH  (cytosol)
   Genes: MBLCLPDI_00858

2. Formate-tetrahydrofolate ligase, EC 6.3.4.3
   ATP + Formate + 5,6,7,8-Tetrahydrofolate -> 10-Formyltetrahydrofolate + ADP + Phosphate  (cytosol)
   Genes: MBLCLPDI_00137

3. Methenyltetrahydrofolate cyclohydrolase, EC 3.5.4.9
   H2O + 5,10-Methenyltetrahydrofolate <-> 10-Formyltetrahydrofolate + H+  (cytosol)
   Genes: MBLCLPDI_01316

4. Glycine Cleavage System, EC 1.4.4.2, 1.8.1.4, 2.1.2.10
   Glycine + NAD+ + 5,6,7,8-Tetrahydrofolate -> CO2 + 5,10-Methylenetetrahydrofolate + NADH + Ammonium  (cytosol)
   Genes: MBLCLPDI_00716 and b2904_missing and b2903_missing and b2905_missing

5. Methylenetetrahydrofolate dehydrogenase (NADP), EC 1.5.1.5
   5,10-Methylenetetrahydrofolate + NADP+ <-> 5,10-Methenyltetrahydrofolate + NADPH  (cytosol)
   Genes: MBLCLPDI_01316

6. Tetrahydrofolate aminomethyltransferase, EC 2.1.2.10
   H2O + 5,10-Methenyltetrahydrofolate -> 5-Formyltetrahydrofolate + H+  (cytosol)
   Genes: MBLCLPDI_00504

7. 5-formyltetrahydrofolate cyclo-ligase, EC 6.3.3.2
   5-Formyltetrahydrofolate + ATP -> ADP + 5,10-Methenyltetrahydrofolate + Phosphate  (cytosol)
   Genes: MBLCLPDI_01298 or MBLCLPDI_01344

8. 2-amino-4-hydroxy-6-hydroxymethyldihydropteridine diphosphokinase
   2 Amino 4 hydroxy 6 hydroxymethyl 7 8 dihydropteridine + ATP -> 2 Amino 4 hydroxy 6 hydroxymethyl 7 8 dihydropteridine diphosphate + AMP + H+  (cytosol)
   Genes: MBLCLPDI_01414 or MBLCLPDI_01415

9. Dihydropteroate synthase, EC 2.5.1.15
   2 Amino 4 hydroxy 6 hydroxymethyl 7 8 dihydropteridine diphosphate + 4-Aminobenzoate -> Dihydropteroate + Diphosphate  (cytosol)
   Genes: MBLCLPDI_01411

10. TetrahydrofolateL glutamate gamma ligase  ADP forming, EC 6.3.2.17
   ATP + L-Glutamate + 5,6,7,8-Tetrahydrofolate <-> ADP + H+ + Phosphate + Tetrahydrofolyl Glu 2  (cytosol)
   Genes: MBLCLPDI_01413 or MBLCLPDI_00560

11. Unk 49
   2-Amino-4-hydroxy-6-(erythro-1,2,3-trihydroxypropyl)dihydropteridine triphosphate + 2 H2O -> 2-Amino-4-hydroxy-6-(D-erythro-1,2,3-trihydroxypropyl)-7,8-dihydropteridine + H+ + Phosphate + Diphosphate  (cytosol)

Subsystem: Folate Metabolism